Efferocytosis - Pseudomonas fluorescens UK4
KEGG pathway pfn04148
Organism: Pseudomonas fluorescens UK4 (Prokaryotes > Bacteria > other Gammaproteobacteria > Pseudomonas)
Genes are placed on KEGG's reference pathway by orthology. The organism may not use every step.
Class: Cellular Processes > Transport and catabolism

## Genes
* HZ99_12710: ornithine decarboxylase [K01581; EC 4.1.1.17]
* HZ99_12560: ubiquinol-cytochrome [K00411; EC 7.1.1.8]
